Reactions with no subsystem in an organism or community that the file does not name (part 119 of 167)
Subsystem of consensus_com (YunliEricHsieh/IMIC), a genome-scale metabolic model of an organism or community that the file does not name. It holds 47517 reactions and 12005 genes.

- MNXM3 + MNXM1107898 => MNXM1 + MNXM40333 + MNXM1106095 in the cytosol_13. MNXR145952_c13, encoded by HLV40_RS03655.
- H2O + MNXM1106095 => MNXM9 + MNXM1107898 in the cytosol_13. MNXR147046_c13, no gene assigned.
- MNXM1107898 + MNXM1101474 => MNXM1 + MNXM1106095 + MNXM1102128 in the cytosol_13. MNXR173115_c13, encoded by HLV40_RS03655.
- MNXM741334 + MNXM1102128 => H2O + MNXM729076 + MNXM572 in the cytosol_13. MNXR146332_c13, encoded by HLV40_RS13595 or HLV40_RS14535 or (HLV40_RS04445 and HLV40_RS04450) or (HLV40_RS06135 and HLV40_RS06140) or (HLV40_RS06135 and HLV40_RS06140 and HLV40_RS09325) or (HLV40_RS06135 and HLV40_RS06140 and HLV40_RS14535).
- H2O + MNXM572 => MNXM1 + MNXM9 + MNXM234 in the cytosol_13. MNXR101932_c13, encoded by HLV40_RS09575.
- MNXM1 + MNXM738702 + MNXM1102163 => MNXM5 + MNXM1105941 in the cytosol_13. MNXR188257_c13, encoded by HLV40_RS13020.
- MNXM735438 + MNXM1105941 => MNXM1 + H2O + MNXM1105765 in the cytosol_13. MNXR192546_c13, no gene assigned.
- MNXM8 + H2O + MNXM1105765 => 2 MNXM1 + MNXM10 + MNXM1107695 in the cytosol_13. MNXR189219_c13, encoded by HLV40_RS14310.
- MNXM1 + MNXM10 + MNXM5959 => MNXM8 + MNXM5679 in the cytosol_13. MNXR135777_c13, encoded by HLV40_RS12480.
- MNXM1 + MNXM731940 + MNXM5679 => MNXM13 + MNXM740696 + MNXM6838 in the cytosol_13. MNXR135712_c13, encoded by HLV40_RS03995 or HLV40_RS09940 or HLV40_RS10090 or HLV40_RS11840 or HLV40_RS16605.
- MNXM1 + MNXM738702 + MNXM6838 => MNXM5 + MNXM5390 in the cytosol_13. MNXR94945_c13, encoded by HLV40_RS03985.
- MNXM5390 => H2O + MNXM5960 in the cytosol_13. MNXR94880_c13, encoded by HLV40_RS05705 or HLV40_RS11835.
- MNXM1 + MNXM10 + MNXM5960 => MNXM8 + MNXM1469 in the cytosol_13. MNXR135779_c13, encoded by HLV40_RS12480.
- MNXM1 + MNXM731940 + MNXM1469 => MNXM13 + MNXM740696 + MNXM6839 in the cytosol_13. MNXR135713_c13, encoded by HLV40_RS03995 or HLV40_RS09940 or HLV40_RS10090 or HLV40_RS11840 or HLV40_RS16605.
- MNXM1 + MNXM738702 + MNXM6839 => MNXM5 + MNXM6556 in the cytosol_13. MNXR94947_c13, encoded by HLV40_RS03985.
- MNXM5 + MNXM1108176 => MNXM1 + MNXM738702 + MNXM2655 in the cytosol_13. MNXR192075_c13, encoded by HLV40_RS02875.
- MNXM1 + MNXM738702 + MNXM726902 => MNXM5 + MNXM1202 in the cytosol_13. MNXR145320_c13, encoded by HLV40_RS11610.
- MNXM1202 => H2O + MNXM1103447 in the cytosol_13. MNXR190908_c13, encoded by HLV40_RS10790 or HLV40_RS10795 or HLV40_RS13985.
- MNXM8 + MNXM727276 + MNXM1103447 => MNXM10 + MNXM13 + MNXM1105985 in the cytosol_13. MNXR188589_c13, encoded by HLV40_RS10540.
- MNXM1 + MNXM10 + MNXM728711 => MNXM8 + MNXM728537 in the cytosol_13. MNXR135781_c13, encoded by HLV40_RS12480.
- MNXM1 + MNXM731940 + MNXM728537 => MNXM13 + MNXM740696 + MNXM3491 in the cytosol_13. MNXR135714_c13, encoded by HLV40_RS03995 or HLV40_RS09940 or HLV40_RS10090 or HLV40_RS11840 or HLV40_RS16605.
- MNXM1 + MNXM738702 + MNXM3491 => MNXM5 + MNXM735183 in the cytosol_13. MNXR152668_c13, encoded by HLV40_RS03985.
- MNXM5 + MNXM1108176 => MNXM1 + MNXM738702 + MNXM3005 in the cytosol_13. MNXR191219_c13, encoded by HLV40_RS02875.
- 20 MNXM1 + 14 MNXM738702 + MNXM1104266 + 7 MNXM1106093 => 6 H2O + 14 MNXM5 + MNXM108 + 8 MNXM727276 + 7 MNXM13 in the cytosol_13. MNXR189688_c13, encoded by (HLV40_RS10095 and HLV40_RS16605) or (HLV40_RS04640 and HLV40_RS10095 and HLV40_RS16605).
- MNXM3 + MNXM108 + MNXM740696 => 2 MNXM1 + MNXM11 + MNXM728294 + MNXM728537 in the cytosol_13. MNXR135717_c13, encoded by HLV39_RS02495.
- MNXM1 + MNXM1103553 + MNXM1106057 => MNXM11 + MNXM1104188 in the cytosol_13. MNXR145509_c13, encoded by HLV40_RS02335 or HLV40_RS14245.
- 2 MNXM8 + H2O + MNXM1104188 => 3 MNXM1 + 2 MNXM10 + MNXM732694 in the cytosol_13. MNXR147097_c13, encoded by HLV40_RS14220.
- MNXM1 + MNXM10 + MNXM5961 => MNXM8 + MNXM162372 in the cytosol_13. MNXR135783_c13, encoded by HLV40_RS12480.
- MNXM1 + MNXM731940 + MNXM162372 => MNXM13 + MNXM740696 + MNXM6840 in the cytosol_13. MNXR135715_c13, encoded by HLV40_RS03995 or HLV40_RS09940 or HLV40_RS10090 or HLV40_RS11840 or HLV40_RS16605.
- MNXM1 + MNXM738702 + MNXM6840 => MNXM5 + MNXM6557 in the cytosol_13. MNXR94949_c13, encoded by HLV40_RS03985.
- MNXM5 + MNXM737068 => MNXM1 + MNXM738702 + MNXM169454 in the cytosol_13. MNXR146762_c13, encoded by HLV40_RS10880.
- MNXM169454 => MNXM731281 in the cytosol_13. MNXR146751_c13, no gene assigned.
- MNXM3 + MNXM731281 => MNXM1 + MNXM40333 + MNXM186 in the cytosol_13. MNXR146759_c13, encoded by HLV40_RS06070.
- MNXM258 + MNXM186 => MNXM1107898 + MNXM739945 in the cytosol_13. MNXR146555_c13, encoded by HLV40_RS04430.
- MNXM1107898 + MNXM739946 => MNXM258 + MNXM186 in the cytosol_13. MNXR106812_c13, encoded by HLV40_RS04430 or HLV40_RS04550.
- MNXM736417 + MNXM186 => MNXM460 + MNXM739946 in the cytosol_13. MNXR106991_c13, encoded by HLV40_RS04430 or HLV40_RS04550.
- MNXM3 + MNXM460 => MNXM1 + MNXM40333 + MNXM77 in the cytosol_13. MNXR97361_c13, encoded by HLV40_RS04525 or HLV40_RS14800.
- MNXM1 + H2O + MNXM3509 => MNXM729302 + MNXM386 in the cytosol_13. MNXR101425_c13, encoded by HLV40_RS01875.
- MNXM1 + MNXM738702 + MNXM386 => MNXM5 + MNXM772 in the cytosol_13. MNXR97815_c13_r, no gene assigned.
- MNXM5 + MNXM740330 => MNXM1 + MNXM738702 + MNXM461 in the cytosol_13. MNXR107158_c13, encoded by HLV40_RS10880.
- MNXM1 + MNXM1168 => H2O + MNXM606 in the cytosol_13. MNXR101447_c13, no gene assigned.
- MNXM1 + MNXM738702 + MNXM606 => H2O + MNXM5 + MNXM132 in the cytosol_13. MNXR97525_c13, encoded by HLV40_RS00695 or HLV40_RS11725.
- MNXM5 + MNXM736685 => MNXM1 + MNXM738702 + MNXM1137670 in the cytosol_13. MNXR192036_c13, encoded by HLV40_RS10880.
- MNXM1137670 + MNXM723089 => MNXM728418 + MNXM13204 in the cytosol_13. MNXR144598_c13, encoded by HLV40_RS05075 or HLV40_RS12430.
- H2O + MNXM728418 => MNXM1 + MNXM341 in the cytosol_13. MNXR147357_c13, no gene assigned.
- MNXM1 + MNXM1103718 + MNXM730435 => MNXM11 + MNXM730948 in the cytosol_13. MNXR153215_c13, encoded by HLV40_RS13155.
- MNXM3 + MNXM730948 => MNXM1 + MNXM40333 + MNXM1641 in the cytosol_13. MNXR153163_c13, encoded by HLV40_RS03610.
- MNXM1641 => MNXM1103302 + MNXM1168 in the cytosol_13. MNXR188381_c13, encoded by HLV40_RS13160.
- H2O + MNXM1103302 => MNXM9 + MNXM1104207 in the cytosol_13. MNXR188531_c13, encoded by HLV40_RS13170 or HLV40_RS16165.
- H2O + MNXM1104207 => MNXM1108051 + MNXM761 in the cytosol_13. MNXR190858_c13, encoded by HLV40_RS06545.
- MNXM1104056 + MNXM761 => H2O + MNXM1103302 in the cytosol_13. MNXR190816_c13_r, encoded by HLV40_RS15795.
- H2O + MNXM1103302 => MNXM1104056 + MNXM761 in the cytosol_13. MNXR190816_c13, encoded by HLV40_RS15795.
- MNXM3 + MNXM1104056 => MNXM1 + MNXM728294 + MNXM1104453 in the cytosol_13. MNXR189826_c13, encoded by HLV40_RS03600.
- MNXM1 + MNXM1104453 + MNXM274 => MNXM11 + MNXM1108016 in the cytosol_13. MNXR188491_c13, encoded by HLV40_RS02465.
- MNXM1108016 + MNXM1531 => MNXM1 + MNXM274 + MNXM1224 in the cytosol_13. MNXR101979_c13, encoded by HLV39_RS10765.
- H2O + MNXM1224 => MNXM9 + MNXM729592 in the cytosol_13. MNXR104116_c13, encoded by HLV39_RS10770.
- MNXM9 + MNXM1104039 => MNXM1106065 + MNXM1104617 in the cytosol_13. MNXR145632_c13, no gene assigned.
- H2O + MNXM1104617 => MNXM1137670 + MNXM1104527 in the cytosol_13. MNXR188421_c13, no gene assigned.
- H2O + MNXM1104527 => MNXM1137670 + MNXM1106000 in the cytosol_13. MNXR183534_c13, no gene assigned.
- MNXM9 + MNXM1106000 => H2O + MNXM1104316 in the cytosol_13. MNXR187724_c13, encoded by HLV40_RS04120.
- H2O + MNXM1104316 => MNXM1137670 + MNXM1105858 in the cytosol_13. MNXR191970_c13, no gene assigned.
- H2O + MNXM1105858 => MNXM9 + MNXM1137670 in the cytosol_13. MNXR195425_c13, encoded by HLV40_RS11235.
- MNXM1106065 + MNXM1137670 => MNXM9 + MNXM726888 in the cytosol_13. MNXR151169_c13_r, no gene assigned.
- MNXM9 + MNXM1093344 => MNXM1106065 + MNXM1104039 in the cytosol_13. MNXR145636_c13, no gene assigned.
- MNXM1106065 + MNXM1104039 => MNXM9 + MNXM1093344 in the cytosol_13. MNXR145636_c13_r, no gene assigned.
- MNXM1093344 + MNXM1106065 => MNXM9 + MNXM1104130 in the cytosol_13. MNXR145639_c13_r, no gene assigned.
- MNXM9 + MNXM1104130 => MNXM1093344 + MNXM1106065 in the cytosol_13. MNXR145639_c13, no gene assigned.
- MNXM1106065 => MNXM1105858 in the cytosol_13. MNXR192018_c13, encoded by HLV40_RS09570.
- MNXM1105858 => MNXM1137717 in the cytosol_13. MNXR195411_c13, no gene assigned.
- H2O + MNXM1137717 => MNXM9 + MNXM1105941 in the cytosol_13. MNXR195408_c13, encoded by HLV40_RS12355 or HLV40_RS15725.
- MNXM8 + MNXM1105941 => MNXM1 + MNXM10 + MNXM1102163 in the cytosol_13. MNXR189676_c13, encoded by HLV40_RS13020.
- MNXM1 + MNXM10 + MNXM5958 => MNXM8 + MNXM728703 in the cytosol_13. MNXR135787_c13, encoded by HLV40_RS12480.
- MNXM728703 + MNXM732146 => MNXM90511 + MNXM740696 in the cytosol_13. MNXR135729_c13, encoded by HLV40_RS02700 or HLV40_RS02145.
- MNXM1106093 + MNXM740696 => MNXM727276 + MNXM731940 in the cytosol_13. MNXR145557_c13, encoded by HLV40_RS03290 or HLV40_RS03980.
- MNXM727276 + MNXM1104695 => MNXM1104266 + MNXM1092836 in the cytosol_13. MNXR190103_c13, encoded by HLV40_RS15610.
- MNXM735438 + MNXM1092836 => MNXM1104631 + MNXM732620 in the cytosol_13. MNXR151473_c13, no gene assigned.
- MNXM732620 + MNXM738804 => H2O + MNXM1106045 in the cytosol_13. MNXR189721_c13, spontaneous (no gene).
- MNXM741334 + MNXM1106045 => H2O + MNXM729076 + MNXM738804 in the cytosol_13. MNXR145590_c13, encoded by HLV40_RS01005 or HLV40_RS06675 or HLV40_RS11555 or HLV40_RS13595 or HLV40_RS14535 or (HLV40_RS01005 and HLV40_RS09325) or (HLV40_RS01005 and HLV40_RS14535) or (HLV40_RS06675 and HLV40_RS09325) or (HLV40_RS06675 and HLV40_RS13595) or (HLV40_RS06675 and HLV40_RS14535).
- MNXM3 + H2O + MNXM738804 => MNXM9 + MNXM11 + MNXM1102072 in the cytosol_13. MNXR188373_c13, encoded by HLV40_RS04425.
- MNXM1102072 + MNXM92585 => MNXM1 + MNXM1102167 + MNXM93814 in the cytosol_13. MNXR108154_c13, encoded by HLV40_RS03350.
- MNXM1 + MNXM1102167 + MNXM737011 => MNXM1102072 + MNXM739465 in the cytosol_13. MNXR151934_c13_r, encoded by HLV40_RS06635.
- MNXM1102072 + MNXM741386 => MNXM1102167 + MNXM739987 in the cytosol_13. MNXR146260_c13, encoded by HLV40_RS12545.
- MNXM1 + MNXM1102167 + MNXM723089 => MNXM1102072 + MNXM736932 in the cytosol_13. MNXR173586_c13_r, encoded by HLV40_RS06635.
- MNXM1102072 + MNXM92324 => MNXM1102167 + MNXM92449 in the cytosol_13. MNXR108440_c13, encoded by HLV40_RS09455.
- 2 MNXM1102072 + MNXM1945 => 3 MNXM1 + 2 MNXM1102167 + MNXM736946 in the cytosol_13. MNXR135741_c13, encoded by HLV40_RS03350.
- MNXM1 + MNXM738702 + MNXM232 => MNXM5 + MNXM191 in the cytosol_13. MNXR101891_c13, encoded by HLV40_RS03500 or HLV40_RS15945.
- MNXM5 + MNXM89661 => MNXM1 + MNXM738702 + MNXM1093495 in the cytosol_13. MNXR191204_c13, encoded by HLV40_RS16115.
- MNXM1 + MNXM1093495 => MNXM13 + MNXM20 in the cytosol_13. MNXR105305_c13, encoded by HLV40_RS16115.
- MNXM20 + MNXM1108206 => MNXM741173 + MNXM46 in the cytosol_13. MNXR192556_c13, encoded by HLV40_RS02960 or HLV40_RS05510 or HLV40_RS15030.
- MNXM1 + MNXM46 => MNXM23 + MNXM13 in the cytosol_13. MNXR102097_c13, encoded by HLV40_RS10210.
- MNXM23 + MNXM548 => MNXM1105732 + MNXM311 in the cytosol_13. PDYXPT c13, no gene assigned.
- MNXM1105732 + MNXM732866 => MNXM23 + MNXM199 in the cytosol_13. MNXR105217_c13, encoded by HLV40_RS15105.
- MNXM3 + MNXM199 + MNXM90885 => MNXM1 + MNXM11 + MNXM728294 + MNXM741267 in the cytosol_13. MNXR146738_c13, encoded by HLV40_RS09885 or HLV40_RS11740.
- MNXM1 + MNXM738702 + MNXM509 => MNXM5 + MNXM223 in the cytosol_13. MNXR101892_c13, encoded by HLV40_RS10810 or HLV40_RS15945.
- MNXM223 + MNXM2282 => H2O + MNXM1157 + MNXM509 in the cytosol_13. MNXR104323_c13, encoded by HLV40_RS06920.
- 2 MNXM1 + 4 MNXM738702 + MNXM1157 => 3 H2O + 4 MNXM5 + MNXM741486 in the cytosol_13. MNXR134373_c13_r, encoded by HLV40_RS13820 and HLV40_RS13825.
- MNXM5 + MNXM727276 + MNXM4498 => MNXM1 + MNXM738702 + MNXM443 in the cytosol_13. MNXR107242_c13, encoded by HLV40_RS03015.
- MNXM1 + MNXM738702 + MNXM2178 => MNXM5 + MNXM558 in the cytosol_13. MNXR101893_c13, encoded by HLV40_RS15945.
- MNXM737340 + MNXM558 => MNXM25 + MNXM2178 in the cytosol_13. MNXR99639_c13, encoded by HLV40_RS10490.
- MNXM2178 + MNXM222 => MNXM558 + MNXM69 in the cytosol_13. MNXR100341_c13, encoded by HLV40_RS13860 and HLV40_RS13865 and HLV40_RS13870.
- H2O + MNXM1104266 + MNXM69 => MNXM1 + MNXM727276 + MNXM1107192 in the cytosol_13. MNXR188337_c13, encoded by HLV40_RS08900.
- MNXM1105936 + MNXM1107192 => MNXM1105762 + MNXM46 in the cytosol_13. MNXR192646_c13, encoded by HLV40_RS13660.
- MNXM1105762 + MNXM1094012 => 2 MNXM1 + MNXM1105936 + MNXM1094013 in the cytosol_13. MNXR154233_c13_r, encoded by HLV40_RS03505 or HLV40_RS14525.
- H2O + MNXM1105936 + MNXM1275 => MNXM729302 + MNXM1105762 + MNXM276 in the cytosol_13. MNXR155465_c13, encoded by HLV40_RS15040.
- MNXM1105762 + MNXM1094014 => 2 MNXM1 + MNXM1105936 + MNXM1094015 in the cytosol_13. MNXR154234_c13_r, encoded by HLV40_RS03505 or HLV40_RS14525.
- H2O + MNXM1105936 + MNXM1148 => MNXM1714 + MNXM729302 + MNXM1105762 in the cytosol_13. MNXR155466_c13, encoded by HLV40_RS15040.
- MNXM1105762 + MNXM1093996 => 2 MNXM1 + MNXM1105936 + MNXM1093997 in the cytosol_13. MNXR154235_c13_r, encoded by HLV40_RS03505 or HLV40_RS14525.
- H2O + MNXM1105936 + MNXM694 => MNXM729302 + MNXM1105762 + MNXM392 in the cytosol_13. MNXR155468_c13, encoded by HLV40_RS15040.
- MNXM1105762 + MNXM1094000 => 2 MNXM1 + MNXM1105936 + MNXM1094001 in the cytosol_13. MNXR154236_c13_r, encoded by HLV40_RS03505 or HLV40_RS14525.
- H2O + MNXM1105936 + MNXM1104802 => MNXM729302 + MNXM1105762 + MNXM916 in the cytosol_13. MNXR155839_c13, encoded by HLV40_RS14055 or HLV40_RS15040.
- MNXM1105762 + MNXM1094025 => 2 MNXM1 + MNXM1105936 + MNXM1094026 in the cytosol_13. MNXR154237_c13_r, encoded by HLV40_RS03505 or HLV40_RS14525.
- 2 MNXM1 + H2O + MNXM1105936 + MNXM1093965 => MNXM729302 + MNXM1105762 + MNXM730221 in the cytosol_13. MNXR160668_c13, encoded by HLV40_RS15040.
- MNXM1105762 + MNXM1093698 => 2 MNXM1 + MNXM1105936 + MNXM1093699 in the cytosol_13. MNXR154238_c13_r, encoded by HLV40_RS03505 or HLV40_RS14525.
- 3 MNXM1105936 + MNXM351 => 3 MNXM1105762 + MNXM1108136 in the cytosol_13. MNXR103131_c13, encoded by HLV40_RS16155.
- MNXM1105762 + MNXM1092710 => 2 MNXM1 + MNXM1105936 + MNXM1093998 in the cytosol_13. MNXR154239_c13_r, encoded by HLV40_RS03505 or HLV40_RS14525.
- MNXM1105936 + MNXM733470 => MNXM1105762 + MNXM732308 in the cytosol_13. MNXR105196_c13, encoded by HLV40_RS03505.
- MNXM1105762 + MNXM1091994 => 2 MNXM1 + MNXM1105936 + MNXM1091996 in the cytosol_13. MNXR154240_c13_r, encoded by HLV40_RS03505.
- MNXM1 + MNXM3 + MNXM355 => MNXM8 + MNXM11 in the cytosol_13. MNXR95841_c13, encoded by HLV40_RS03695 or HLV40_RS06530.
- MNXM8 + H2O + MNXM457 => 2 MNXM1 + MNXM10 + MNXM289 in the cytosol_13. MNXR96237_c13, encoded by HLV40_RS03530 or HLV40_RS06200 or HLV40_RS12360.
- MNXM1 + MNXM10 + MNXM731831 => MNXM8 + MNXM5319 in the cytosol_13. MNXR145759_c13, encoded by HLV40_RS02275 or HLV40_RS08755 or HLV40_RS08760 and HLV40_RS02740 and HLV40_RS02265 or HLV40_RS14805 and HLV40_RS08750 and HLV40_RS08780 and HLV40_RS08790 and HLV40_RS08800.
- MNXM8 + MNXM2757 => MNXM1 + MNXM10 + MNXM664 in the cytosol_13. MNXR96327_c13, encoded by HLV40_RS04520.
- MNXM1 + MNXM10 + MNXM1108176 => MNXM8 + MNXM1233 in the cytosol_13. MNXR192071_c13, encoded by HLV40_RS10880.
- MNXM8 + MNXM1233 => MNXM1 + MNXM10 + MNXM729615 in the cytosol_13. MNXR147917_c13, encoded by HLV40_RS06040.
- MNXM1 + MNXM10 + MNXM2968 => MNXM8 + MNXM10616 in the cytosol_13. MNXR111836_c13, encoded by HLV40_RS02675.
- MNXM8 + MNXM10616 => MNXM1 + MNXM10 + MNXM2968 in the cytosol_13. MNXR111836_c13_r, encoded by HLV40_RS02675.
- 2 MNXM1 + 2 MNXM10 + MNXM617 => 2 MNXM8 + MNXM1103936 in the cytosol_13. MNXR104809_c13, encoded by HLV40_RS05765 or HLV40_RS13700 and HLV40_RS11210.
- MNXM1103936 + MNXM740461 => MNXM729302 + MNXM1102150 + MNXM731218 in the cytosol_13. MNXR144590_c13, encoded by HLV40_RS15770.
- MNXM1 + MNXM738702 + MNXM1102150 => MNXM5 + MNXM1104393 in the cytosol_13. MNXR145718_c13, encoded by HLV40_RS04365.
- H2O + MNXM5 + MNXM422 => 2 MNXM1 + MNXM738702 + MNXM192 in the cytosol_13. MNXR94991_c13, encoded by HLV40_RS00235 or HLV40_RS03530 or HLV40_RS04555 or HLV40_RS04580 or HLV40_RS05375 or HLV40_RS09930 or HLV40_RS10285 or HLV40_RS10705 or HLV40_RS11035 or HLV40_RS11535 or HLV40_RS12360 or HLV40_RS14380 or HLV40_RS15635.
- 2 MNXM1 + MNXM1104453 + MNXM555 => MNXM11 + MNXM13 + MNXM1108016 in the cytosol_13. MNXR188515_c13, encoded by HLV40_RS01990.
- MNXM1 + MNXM263 + MNXM1024 => MNXM13 + MNXM740468 in the cytosol_13. MNXR145847_c13, encoded by HLV40_RS11145.
- MNXM727276 + MNXM740468 => MNXM1277 + MNXM1104451 in the cytosol_13. MNXR145032_c13, encoded by HLV40_RS11145 or HLV40_RS11150.
- MNXM1277 + MNXM1104451 => MNXM1 + MNXM727276 + MNXM740469 in the cytosol_13. MNXR145034_c13, encoded by HLV40_RS11150.
- MNXM1 + MNXM1602 => MNXM13 + MNXM404 in the cytosol_13. MNXR102180_c13, no gene assigned.
- MNXM1 + MNXM256 + MNXM404 => MNXM13 + MNXM739428 in the cytosol_13. MNXR145679_c13, encoded by HLV39_RS06575 and HLV39_RS06570.
- MNXM741173 + MNXM404 => MNXM20 + MNXM1106762 in the cytosol_13. MNXR192685_c13_r, encoded by HLV40_RS09900.
- MNXM20 + MNXM1106762 => MNXM741173 + MNXM404 in the cytosol_13. MNXR192685_c13, encoded by HLV40_RS09900.
- MNXM741173 + MNXM404 => MNXM20 + MNXM1106761 in the cytosol_13. MNXR192686_c13_r, encoded by HLV40_RS09900.
- MNXM3 + MNXM1106761 + MNXM90880 => MNXM1 + MNXM11 + MNXM728294 + MNXM739507 in the cytosol_13. MNXR145432_c13, encoded by HLV40_RS11740 and HLV40_RS14705.
- MNXM1 + MNXM1103557 => MNXM13 + MNXM1104823 in the cytosol_13. MNXR188594_c13, encoded by HLV40_RS00730.
- MNXM1104823 + MNXM733171 => MNXM1104754 + MNXM733032 in the cytosol_13. MNXR125647_c13_r, no gene assigned.
- MNXM1104754 + MNXM733032 => MNXM1104823 + MNXM733171 in the cytosol_13. MNXR125647_c13, no gene assigned.
- MNXM1104823 + MNXM732171 => MNXM733032 + MNXM730303 in the cytosol_13. MNXR151527_c13_r, encoded by HLV40_RS00545.
- MNXM733032 + MNXM730303 => MNXM1104823 + MNXM732171 in the cytosol_13. MNXR151527_c13, encoded by HLV40_RS00545.
- MNXM1104823 + MNXM732762 => MNXM733032 + MNXM732168 in the cytosol_13. MNXR145902_c13_r, encoded by HLV40_RS00545.
- MNXM733032 + MNXM732168 => MNXM1104823 + MNXM732762 in the cytosol_13. MNXR145902_c13, encoded by HLV40_RS00545.
- MNXM1104823 + MNXM1101902 => MNXM1104529 + MNXM733032 in the cytosol_13. MNXR152763_c13_r, encoded by HLV39_RS09740.
- MNXM732761 + MNXM1104529 => MNXM1 + MNXM739668 + MNXM1102128 in the cytosol_13. MNXR151858_c13, encoded by HLV40_RS00560.
- MNXM741333 + MNXM1102128 => H2O + MNXM729075 + MNXM572 in the cytosol_13. MNXR146336_c13, encoded by HLV40_RS04445 or (HLV40_RS00870 and HLV40_RS04445) or (HLV40_RS04445 and HLV40_RS04450) or (HLV40_RS04445 and HLV40_RS15730) or (HLV40_RS00870 and HLV40_RS04445 and HLV40_RS04450) or (HLV40_RS04445 and HLV40_RS04450 and HLV40_RS15730).
- MNXM3 + MNXM572 => MNXM40333 + MNXM452 in the cytosol_13. MNXR101938_c13, encoded by HLV40_RS02010 or HLV40_RS12330.
- MNXM40333 + MNXM1499 => MNXM3 + MNXM1094052 in the cytosol_13. MNXR95897_c13, encoded by HLV40_RS13120.
- MNXM3 + MNXM1094052 => MNXM40333 + MNXM1499 in the cytosol_13. MNXR95897_c13_r, encoded by HLV40_RS13120.
- MNXM727276 + MNXM1499 => MNXM9 + MNXM1106156 in the cytosol_13. MNXR188623_c13_r, encoded by HLV39_RS04300.
- H2O + MNXM1106156 + MNXM46 => MNXM1 + MNXM727276 + MNXM1108543 in the cytosol_13. MNXR191988_c13, encoded by HLV40_RS14580.
- MNXM1108543 => H2O + MNXM1792 in the cytosol_13. MNXR191986_c13, encoded by HLV40_RS14585.
- H2O + MNXM1792 => MNXM1104204 in the cytosol_13. MNXR145622_c13, encoded by HLV40_RS01225 or HLV40_RS13015.
- MNXM1104204 => MNXM23 + MNXM25 in the cytosol_13. MNXR145548_c13, encoded by HLV40_RS04705 or HLV40_RS14575.
- MNXM23 + MNXM727276 => MNXM1104266 + MNXM39 in the cytosol_13. MNXR188637_c13, encoded by HLV40_RS10440.
- MNXM1104266 + MNXM29 => MNXM727276 + MNXM114087 in the cytosol_13. MNXR188139_c13, encoded by HLV40_RS10930.
- MNXM727276 + MNXM114087 => MNXM1104266 + MNXM29 in the cytosol_13. MNXR188139_c13_r, encoded by HLV40_RS10930.
- MNXM1104266 + MNXM737787 => MNXM727276 + MNXM418 in the cytosol_13. MNXR188826_c13, encoded by HLV40_RS08445.
- MNXM418 + MNXM741486 => MNXM26 + MNXM732923 in the cytosol_13. MNXR152862_c13, encoded by HLV40_RS03285.
- MNXM3 + MNXM727276 + MNXM26 => MNXM40333 + MNXM9 + MNXM1104266 in the cytosol_13. MNXR106436_c13, encoded by HLV40_RS06860.
- MNXM1 + MNXM1104266 + MNXM733969 => MNXM26 + MNXM725881 in the cytosol_13. MNXR108502_c13, encoded by HLV40_RS00235 or HLV40_RS03530 or HLV40_RS04555 or HLV40_RS04580 or HLV40_RS04620 or HLV40_RS05375 or HLV40_RS09930 or HLV40_RS10285 or HLV40_RS11035 or HLV40_RS11535 or HLV40_RS12360 or HLV40_RS14380.
- MNXM3 + MNXM26 => MNXM11 + MNXM1103443 in the cytosol_13. MNXR189032_c13, encoded by HLV40_RS02050 or HLV40_RS15745.
- MNXM727276 + MNXM1103443 => MNXM1 + MNXM728294 + MNXM1104266 in the cytosol_13. MNXR189030_c13, encoded by HLV40_RS02050 or HLV40_RS15745.
- MNXM1 + MNXM1104266 + MNXM1101251 => MNXM26 + MNXM3159 in the cytosol_13. MNXR108580_c13, encoded by HLV40_RS00235 or HLV40_RS03530 or HLV40_RS04555 or HLV40_RS04580 or HLV40_RS04620 or HLV40_RS05375 or HLV40_RS09930 or HLV40_RS10285 or HLV40_RS11035 or HLV40_RS11535 or HLV40_RS12360 or HLV40_RS14380.
- MNXM26 + MNXM1103802 => MNXM1104266 + MNXM729595 in the cytosol_13. MNXR190492_c13, encoded by HLV40_RS09005.
- MNXM1104266 + MNXM1104944 => MNXM1 + MNXM727276 + MNXM729920 in the cytosol_13. MNXR153672_c13, encoded by HLV40_RS08000.
- MNXM1 + MNXM2195 => MNXM13 + MNXM1886 in the cytosol_13. MNXR102201_c13, encoded by HLV40_RS03665 or HLV40_RS05755.
- 0.5 MNXM735438 + MNXM1886 => MNXM1635 in the cytosol_13. MNXR102203_c13, encoded by HLV40_RS05805.
- MNXM1 + MNXM738702 + MNXM735438 + MNXM1886 => H2O + MNXM5 + MNXM1635 in the cytosol_13. MNXR109272_c13, encoded by HLV40_RS04465.
- MNXM5 + MNXM727276 + MNXM858 => MNXM1 + MNXM738702 + MNXM406 in the cytosol_13. MNXR107366_c13, encoded by HLV40_RS03015.
- MNXM1 + H2O + MNXM848 => MNXM2687 in the cytosol_13. MNXR102617_c13, no gene assigned.
- MNXM2687 => MNXM1 + H2O + MNXM848 in the cytosol_13. MNXR102617_c13_r, no gene assigned.
- MNXM1 + MNXM730898 => MNXM13 + MNXM373 in the cytosol_13. MNXR103098_c13, encoded by HLV40_RS09580.
- MNXM1 + MNXM737312 => H2O + MNXM13 + MNXM730221 in the cytosol_13. MNXR151441_c13, encoded by HLV40_RS00680.
- MNXM741173 + MNXM730221 => MNXM20 + MNXM741664 in the cytosol_13. MNXR126234_c13_r, encoded by HLV40_RS02960 or HLV40_RS08915 or HLV40_RS15030 or HLV40_RS16010.
- MNXM20 + MNXM738068 => MNXM741173 + MNXM1214 in the cytosol_13. MNXR153293_c13, encoded by HLV40_RS02960.
- MNXM726339 + MNXM1214 => MNXM23 + MNXM1094289 in the cytosol_13. MNXR146789_c13, no gene assigned.
- MNXM418 + MNXM741334 + MNXM1094289 => MNXM1 + MNXM26 + MNXM729076 + MNXM726339 + MNXM738068 in the cytosol_13. MNXR152927_c13, encoded by HLV40_RS03285.
- MNXM1 + MNXM7659 => MNXM13 + MNXM733471 in the cytosol_13. MNXR103229_c13, encoded by HLV40_RS12805.
- MNXM1 + MNXM7664 => MNXM13 + MNXM3693 in the cytosol_13. MNXR103231_c13, encoded by HLV40_RS12805.
- MNXM1 + MNXM7660 => MNXM739592 + MNXM13 in the cytosol_13. MNXR103233_c13, encoded by HLV40_RS12805.
- MNXM1 + MNXM738702 + MNXM311 => MNXM5 + MNXM419 in the cytosol_13. MNXR103366_c13, encoded by HLV40_RS03135.
- MNXM735438 + MNXM419 => MNXM732620 + MNXM311 in the cytosol_13. MNXR103363_c13, encoded by HLV40_RS06840.
- MNXM3 + MNXM311 => MNXM1 + MNXM40333 + MNXM161 in the cytosol_13. MNXR103361_c13, no gene assigned.
- MNXM1105731 + MNXM161 => MNXM23 + MNXM366 in the cytosol_13. MNXR95697_c13, encoded by HLV40_RS13260.
- H2O + MNXM23 + MNXM232 => MNXM13 + MNXM26 + MNXM191 in the cytosol_13. MNXR103067_c13, encoded by HLV40_RS02810.
- MNXM26 + MNXM729261 => MNXM1 + MNXM1104266 + MNXM739621 in the cytosol_13. MNXR146921_c13, encoded by HLV40_RS09005.
- MNXM1 + MNXM1104266 + MNXM728199 => MNXM26 + MNXM1104673 in the cytosol_13. MNXR109645_c13, encoded by HLV40_RS00235 or HLV40_RS03530 or HLV40_RS04555 or HLV40_RS04580 or HLV40_RS04620 or HLV40_RS05375 or HLV40_RS09930 or HLV40_RS10285 or HLV40_RS11035 or HLV40_RS11535 or HLV40_RS12360 or HLV40_RS14380.
- H2O + MNXM1104673 => MNXM1103908 in the cytosol_13. MNXR188239_c13_r, encoded by HLV40_RS15605 or HLV40_RS04615.
- MNXM1103908 => H2O + MNXM1104673 in the cytosol_13. MNXR188239_c13, encoded by HLV40_RS15605 or HLV40_RS04615.
- MNXM26 + MNXM1104673 => MNXM1 + MNXM1104266 + MNXM728199 in the cytosol_13. MNXR109645_c13_r, encoded by HLV40_RS00235 or HLV40_RS03530 or HLV40_RS04555 or HLV40_RS04580 or HLV40_RS04620 or HLV40_RS05375 or HLV40_RS09930 or HLV40_RS10285 or HLV40_RS11035 or HLV40_RS11535 or HLV40_RS12360 or HLV40_RS14380.
- MNXM1104266 + MNXM840 => MNXM1 + MNXM727276 + MNXM2023 in the cytosol_13. MNXR110695_c13, encoded by HLV40_RS06725.
- MNXM1 + MNXM40333 + MNXM73 => MNXM3 + MNXM23 in the cytosol_13. MNXR103371_c13, encoded by HLV40_RS03775.
- MNXM3 + H2O + MNXM23 => 2 MNXM1 + MNXM9 + MNXM728294 + MNXM73 in the cytosol_13. MNXR103140_c13, encoded by HLV40_RS01205.
- MNXM1 + MNXM73 + MNXM152 => MNXM23 + MNXM394 in the cytosol_13. MNXR162425_c13, encoded by HLV40_RS03775.
- MNXM23 + MNXM118 => MNXM1105732 + MNXM422 in the cytosol_13. MNXR112228_c13, encoded by HLV40_RS03070 or HLV40_RS11025.
- MNXM1105732 + MNXM69 => MNXM23 + MNXM29 in the cytosol_13. MNXR95618_c13, encoded by HLV40_RS12340.
- MNXM1 + MNXM23 + MNXM256 => MNXM13 + MNXM1705 in the cytosol_13. MNXR102428_c13, encoded by HLV40_RS02000 and HLV40_RS11620 and HLV40_RS11625.
- MNXM1705 => MNXM75 + MNXM256 in the cytosol_13. MNXR102421_c13, no gene assigned.
- MNXM1 + MNXM20 + MNXM256 => MNXM13 + MNXM3480 in the cytosol_13. MNXR105310_c13, encoded by HLV40_RS11145.
- MNXM1024 + MNXM3480 => MNXM256 + MNXM735017 in the cytosol_13. MNXR146793_c13, encoded by HLV40_RS11145.
- MNXM256 + MNXM186 => MNXM739946 + MNXM1108350 in the cytosol_13. MNXR110598_c13, encoded by HLV40_RS04430 or HLV40_RS04550.
- MNXM736417 + MNXM1108350 => MNXM256 + MNXM460 in the cytosol_13. MNXR110599_c13, encoded by HLV40_RS04430 or HLV40_RS04550.
- MNXM256 + MNXM733314 => MNXM1104056 + MNXM1108350 in the cytosol_13. MNXR143595_c13, encoded by HLV40_RS04430 or HLV40_RS04550.
- MNXM1104056 + MNXM5511 => MNXM733314 + MNXM5412 in the cytosol_13. MNXR143581_c13, encoded by HLV40_RS04430 or HLV40_RS04550.
- MNXM733314 + MNXM5412 => MNXM1104056 + MNXM5511 in the cytosol_13. MNXR143581_c13_r, encoded by HLV40_RS04430 or HLV40_RS04550.
- MNXM1104056 => MNXM1103205 in the cytosol_13. MNXR189820_c13_r, encoded by HLV40_RS01825 or HLV40_RS09570.
- MNXM1103205 + MNXM1102325 => MNXM9 + MNXM733458 in the cytosol_13. MNXR189834_c13_r, encoded by HLV40_RS01820.
- MNXM9 + MNXM733458 => MNXM1103205 + MNXM1102325 in the cytosol_13. MNXR189834_c13, encoded by HLV40_RS01820.
- MNXM3 + MNXM9 => MNXM40333 + MNXM11 in the cytosol_13. MNXR103114_c13, encoded by HLV40_RS05780.
- MNXM40333 + MNXM741334 => H2O + MNXM729076 + MNXM735047 in the cytosol_13. MNXR146314_c13, encoded by HLV40_RS13595 or HLV40_RS14535 or (HLV40_RS04445 and HLV40_RS04450) or (HLV40_RS06135 and HLV40_RS06140) or (HLV40_RS06135 and HLV40_RS06140 and HLV40_RS09325) or (HLV40_RS06135 and HLV40_RS06140 and HLV40_RS14535).
- MNXM3 + MNXM735047 => MNXM40333 + MNXM286 in the cytosol_13. MNXR101940_c13, encoded by HLV40_RS02010 or HLV40_RS12330.
- H2O + MNXM286 => MNXM1 + MNXM11 + MNXM432 in the cytosol_13. MNXR97173_c13, encoded by HLV40_RS04175.
- MNXM1 + MNXM738702 + MNXM1104685 => MNXM5 + MNXM4928 in the cytosol_13. MNXR188798_c13, encoded by HLV40_RS03985.
- H2O + MNXM4928 => MNXM1 + MNXM727276 + MNXM1092438 in the cytosol_13. MNXR162543_c13, encoded by HLV40_RS01870.
- MNXM3 + MNXM727276 + MNXM1092438 => MNXM11 + MNXM728294 + MNXM4928 in the cytosol_13. MNXR154381_c13, encoded by HLV40_RS03290.
- MNXM5 + MNXM4928 => MNXM1 + MNXM738702 + MNXM1104685 in the cytosol_13. MNXR188798_c13_r, encoded by HLV40_RS03985.
- MNXM727276 + MNXM1104685 => MNXM1104266 + MNXM1093479 in the cytosol_13. MNXR190501_c13, encoded by HLV40_RS15610.
- H2O + MNXM1093479 => MNXM1 + MNXM727276 + MNXM750 in the cytosol_13. MNXR190994_c13, encoded by HLV40_RS01870.
- MNXM1 + MNXM738702 + MNXM1091873 => MNXM5 + MNXM1092429 in the cytosol_13. MNXR162567_c13, encoded by HLV40_RS03985.
- MNXM1092429 => H2O + MNXM1092831 in the cytosol_13. MNXR162534_c13, no gene assigned.
- H2O + MNXM1092831 => MNXM1091781 in the cytosol_13. MNXR156112_c13_r, encoded by HLV40_RS15605.
- MNXM1091781 => H2O + MNXM1092831 in the cytosol_13. MNXR156112_c13, encoded by HLV40_RS15605.
- H2O + MNXM1092831 => MNXM1092429 in the cytosol_13. MNXR162534_c13_r, no gene assigned.
- H2O + MNXM1092429 => MNXM1 + MNXM727276 + MNXM1092430 in the cytosol_13. MNXR162558_c13, encoded by HLV40_RS01870.
- MNXM3 + MNXM727276 + MNXM1092430 => MNXM11 + MNXM728294 + MNXM1092429 in the cytosol_13. MNXR154382_c13, encoded by HLV40_RS03290.
- MNXM5 + MNXM1092429 => MNXM1 + MNXM738702 + MNXM1091873 in the cytosol_13. MNXR162567_c13_r, encoded by HLV40_RS03985.
- MNXM1 + MNXM738702 + MNXM1104695 => MNXM5 + MNXM4926 in the cytosol_13. MNXR188800_c13, encoded by HLV40_RS03985.
- H2O + MNXM4926 => MNXM1 + MNXM727276 + MNXM1092442 in the cytosol_13. MNXR162544_c13, encoded by HLV40_RS01870.
- MNXM3 + MNXM727276 + MNXM1092442 => MNXM11 + MNXM728294 + MNXM4926 in the cytosol_13. MNXR154383_c13, encoded by HLV40_RS03290.
- MNXM5 + MNXM4926 => MNXM1 + MNXM738702 + MNXM1104695 in the cytosol_13. MNXR188800_c13_r, encoded by HLV40_RS03985.
- MNXM1 + MNXM738702 + MNXM1091872 => MNXM5 + MNXM6020 in the cytosol_13. MNXR162568_c13, encoded by HLV40_RS03985.
- MNXM5 + MNXM1118 => MNXM1 + MNXM738702 + MNXM732880 in the cytosol_13. MNXR147598_c13, encoded by HLV40_RS01860.
- MNXM1 + MNXM738702 + MNXM1091871 => MNXM5 + MNXM1092440 in the cytosol_13. MNXR162569_c13, encoded by HLV40_RS03985.
- H2O + MNXM1092440 => MNXM1 + MNXM727276 + MNXM1092441 in the cytosol_13. MNXR162546_c13, encoded by HLV40_RS01870.
- MNXM3 + MNXM727276 + MNXM1092441 => MNXM11 + MNXM728294 + MNXM1092440 in the cytosol_13. MNXR154385_c13, encoded by HLV40_RS03290.
- MNXM5 + MNXM1092440 => MNXM1 + MNXM738702 + MNXM1091871 in the cytosol_13. MNXR162569_c13_r, encoded by HLV40_RS03985.
- MNXM727276 + MNXM1091871 => MNXM1104266 + MNXM1105051 in the cytosol_13. MNXR159073_c13, encoded by HLV40_RS15610.
- MNXM1104266 + MNXM10883 => MNXM1106093 + MNXM304 in the cytosol_13. MNXR134854_c13, encoded by HLV40_RS05730 and HLV40_RS11400.
- MNXM740692 + MNXM1106093 => MNXM727276 + MNXM731937 in the cytosol_13. MNXR145554_c13, encoded by HLV40_RS10150 or (HLV40_RS03990 and HLV40_RS03980).
- MNXM727276 + MNXM1104699 => MNXM1104266 + MNXM1104300 in the cytosol_13. MNXR152737_c13, encoded by HLV40_RS15610.
- MNXM1104266 + MNXM729261 => MNXM727276 + MNXM1105946 in the cytosol_13. MNXR145335_c13, encoded by HLV40_RS00345 or HLV40_RS08500 or HLV40_RS15610.
- MNXM727276 + MNXM1105946 => MNXM1104266 + MNXM729261 in the cytosol_13. MNXR145335_c13_r, encoded by HLV40_RS00345 or HLV40_RS08500 or HLV40_RS15610.
- MNXM1104266 + MNXM738259 => MNXM1106093 + MNXM96075 in the cytosol_13. MNXR152741_c13, encoded by HLV40_RS05730 and HLV40_RS11400.
- MNXM1 + MNXM1106093 => MNXM1104266 + MNXM13 in the cytosol_13. MNXR188377_c13, encoded by HLV40_RS03995 or HLV40_RS09940.
- MNXM1 + MNXM1104266 + MNXM5523 => MNXM26 + MNXM738113 in the cytosol_13. MNXR111417_c13, encoded by HLV40_RS09005.
- MNXM3 + MNXM26 => MNXM40333 + MNXM280 in the cytosol_13. MNXR95269_c13, encoded by HLV39_RS04295.
- MNXM40333 + MNXM280 => MNXM3 + MNXM26 in the cytosol_13. MNXR95269_c13_r, encoded by HLV39_RS04295.
- MNXM26 + MNXM618 => MNXM1104266 + MNXM291 in the cytosol_13. MNXR189251_c13_r, encoded by HLV40_RS09190.
- MNXM1104266 + MNXM738499 => MNXM727276 + MNXM731117 in the cytosol_13. MNXR111474_c13, encoded by HLV40_RS00345 or HLV40_RS08500 or HLV40_RS15610.
- MNXM727276 + MNXM1104713 => MNXM1104266 + MNXM1104283 in the cytosol_13. MNXR190505_c13, encoded by HLV40_RS15610.
- MNXM1104266 + MNXM738494 => MNXM727276 + MNXM731112 in the cytosol_13. MNXR111478_c13, encoded by HLV40_RS00345 or HLV40_RS08500 or HLV40_RS15610.
- MNXM727276 + MNXM1093448 => MNXM1104266 + MNXM1103616 in the cytosol_13. MNXR190498_c13, encoded by HLV40_RS15610.
- MNXM1104266 + MNXM731086 => MNXM727276 + MNXM731107 in the cytosol_13. MNXR111482_c13, encoded by HLV40_RS00345 or HLV40_RS08500 or HLV40_RS15610.
- MNXM727276 + MNXM1104572 => MNXM1104266 + MNXM1106160 in the cytosol_13. MNXR190507_c13, encoded by HLV40_RS15610.
- MNXM1104266 + MNXM1104405 => MNXM727276 + MNXM91783 in the cytosol_13. MNXR111520_c13, encoded by HLV40_RS00345 or HLV40_RS08500 or HLV40_RS15610.
- MNXM727276 + MNXM1103776 => MNXM1104266 + MNXM1104435 in the cytosol_13. MNXR190503_c13, encoded by HLV40_RS15610.
- MNXM1104266 + MNXM1106061 => MNXM727276 + MNXM739237 in the cytosol_13. MNXR111536_c13, encoded by HLV40_RS00345 or HLV40_RS08500 or HLV40_RS15610.
- MNXM3 + MNXM727276 + MNXM1092439 => MNXM11 + MNXM728294 + MNXM6020 in the cytosol_13. MNXR154384_c13, encoded by HLV40_RS03290.
- H2O + MNXM6020 => MNXM1 + MNXM727276 + MNXM1092439 in the cytosol_13. MNXR162545_c13, encoded by HLV40_RS01870.
- MNXM1 + MNXM738702 + MNXM1103776 => MNXM5 + MNXM162724 in the cytosol_13. MNXR188802_c13, encoded by HLV40_RS03985.
- H2O + MNXM162724 => MNXM1 + MNXM727276 + MNXM1092471 in the cytosol_13. MNXR162547_c13, encoded by HLV40_RS01870.
- MNXM3 + MNXM727276 + MNXM1092471 => MNXM11 + MNXM728294 + MNXM162724 in the cytosol_13. MNXR154386_c13, encoded by HLV40_RS03290.
- MNXM5 + MNXM162724 => MNXM1 + MNXM738702 + MNXM1103776 in the cytosol_13. MNXR188802_c13_r, encoded by HLV40_RS03985.
- MNXM1 + MNXM738702 + MNXM1091869 => MNXM5 + MNXM1092469 in the cytosol_13. MNXR162570_c13, encoded by HLV40_RS03985.
- H2O + MNXM1092469 => MNXM1 + MNXM727276 + MNXM1092470 in the cytosol_13. MNXR162549_c13, encoded by HLV40_RS01870.
- MNXM3 + MNXM727276 + MNXM1092470 => MNXM11 + MNXM728294 + MNXM1092469 in the cytosol_13. MNXR154388_c13, encoded by HLV40_RS03290.
- MNXM5 + MNXM1092469 => MNXM1 + MNXM738702 + MNXM1091869 in the cytosol_13. MNXR162570_c13_r, encoded by HLV40_RS03985.
- MNXM727276 + MNXM1091869 => MNXM1092828 + MNXM1104266 in the cytosol_13. MNXR159067_c13, encoded by HLV40_RS15610.
- MNXM1092828 => MNXM1104661 in the cytosol_13. MNXR153841_c13, encoded by HLV40_RS15605.
- H2O + MNXM1104661 => MNXM1104711 in the cytosol_13. MNXR153439_c13_r, encoded by HLV40_RS15605.
- MNXM1104711 => H2O + MNXM1104661 in the cytosol_13. MNXR153439_c13, encoded by HLV40_RS15605.
- MNXM1104661 + MNXM1105762 => MNXM1 + MNXM1104435 + MNXM1105937 in the cytosol_13. MNXR192389_c13_r, encoded by HLV40_RS13125 or HLV40_RS14525.
- H2O + MNXM1104435 => MNXM1 + MNXM727276 + MNXM402 in the cytosol_13. MNXR190982_c13, encoded by HLV40_RS01870.
- MNXM1 + MNXM738702 + MNXM1091917 => MNXM5 + MNXM6018 in the cytosol_13. MNXR162571_c13, encoded by HLV40_RS03985.
- MNXM5 + MNXM733896 => MNXM1 + MNXM738702 + MNXM734122 in the cytosol_13. MNXR191429_c13, encoded by HLV40_RS00010.
- MNXM1 + MNXM738702 + MNXM1091880 => MNXM5 + MNXM1092467 in the cytosol_13. MNXR162572_c13, encoded by HLV40_RS03985.
- H2O + MNXM1092467 => MNXM1 + MNXM727276 + MNXM1092468 in the cytosol_13. MNXR162550_c13, encoded by HLV40_RS01870.
- MNXM3 + MNXM727276 + MNXM1092468 => MNXM11 + MNXM728294 + MNXM1092467 in the cytosol_13. MNXR154389_c13, encoded by HLV40_RS03290.
- MNXM5 + MNXM1092467 => MNXM1 + MNXM738702 + MNXM1091880 in the cytosol_13. MNXR162572_c13_r, encoded by HLV40_RS03985.
- MNXM727276 + MNXM1091880 => MNXM1092822 + MNXM1104266 in the cytosol_13. MNXR159072_c13, encoded by HLV40_RS15610.
- MNXM1092822 => MNXM1092821 in the cytosol_13. MNXR153842_c13, encoded by HLV40_RS15605.
- H2O + MNXM1092821 => MNXM1091775 in the cytosol_13. MNXR156111_c13_r, encoded by HLV40_RS15605.
- MNXM1091775 => H2O + MNXM1092821 in the cytosol_13. MNXR156111_c13, encoded by HLV40_RS15605.
- MNXM8 + MNXM1091775 => MNXM1 + MNXM10 + MNXM1091871 in the cytosol_13. MNXR158026_c13, encoded by HLV40_RS15605.
- MNXM1 + MNXM10 + MNXM112 => MNXM8 + MNXM1233 in the cytosol_13. MNXR173149_c13, encoded by HLV40_RS10880.
- MNXM8 + MNXM1233 => MNXM1 + MNXM10 + MNXM1108176 in the cytosol_13. MNXR192071_c13_r, encoded by HLV40_RS10880.
- MNXM1 + MNXM10 + MNXM1108175 => MNXM8 + MNXM1233 in the cytosol_13. MNXR192072_c13, encoded by HLV40_RS10880.
- MNXM5 + MNXM1233 => MNXM1 + MNXM738702 + MNXM1108176 in the cytosol_13. MNXR191939_c13_r, encoded by HLV40_RS10880.
- MNXM8 + MNXM1108176 => MNXM1 + MNXM10 + MNXM3005 in the cytosol_13. MNXR192073_c13, encoded by HLV40_RS02875.
- MNXM1 + MNXM10 + MNXM10331 => MNXM8 + MNXM14287 in the cytosol_13. MNXR112661_c13, encoded by HLV40_RS00235 or HLV40_RS03530 or HLV40_RS04580 or HLV40_RS05375 or HLV40_RS09930 or HLV40_RS10285 or HLV40_RS11035 or HLV40_RS11535 or HLV40_RS12360 or HLV40_RS14380.
- MNXM8 + H2O + MNXM371 => 2 MNXM1 + MNXM10 + MNXM217 in the cytosol_13. MNXR96365_c13, encoded by HLV40_RS06200.
- MNXM1 + MNXM10 + MNXM745 => MNXM8 + H2O + MNXM444 in the cytosol_13. MNXR177561_c13, encoded by HLV40_RS01695 or HLV40_RS04435 and HLV40_RS10355.
- MNXM8 + MNXM90 => MNXM1 + MNXM10 + MNXM457 in the cytosol_13. MNXR96697_c13, encoded by HLV40_RS03525 or HLV40_RS06205 or HLV40_RS14195.
- MNXM1 + MNXM10 + MNXM17203 => MNXM8 + MNXM8527 in the cytosol_13. MNXR182037_c13, encoded by HLV40_RS10810.
- MNXM1102072 + MNXM8527 => MNXM1 + MNXM1102167 + MNXM7517 in the cytosol_13. MNXR122713_c13, encoded by HLV40_RS05815.
- MNXM1 + MNXM738702 + MNXM1104699 => MNXM5 + MNXM4929 in the cytosol_13. MNXR188804_c13, encoded by HLV40_RS03985.
- H2O + MNXM4929 => MNXM1 + MNXM727276 + MNXM1092447 in the cytosol_13. MNXR162553_c13, encoded by HLV40_RS01870.